Nicotinate and nicotinamide metabolism in Leptospira interrogans serovar Copenhageni
Subsystem of 44275.5 (emmamglass/PATHGENN), a genome-scale metabolic model of Leptospira interrogans serovar Copenhageni. It holds 15 reactions and 20 genes.
The model file names no subsystems; reactions are grouped by the subsystem or pathway that their identifiers have in BiGG, VMH, KEGG or MetaCyc, so a group may be only a fragment of its pathway.
Identifiers like tfa:BW733_14260 are KEGG genes, often of other species, which seem to stand in for this genome's matching genes.

- N-Formyl maleamic acid + H2O ⇌ Formate + Maleamate + H+ in the cytosol. N-Formylmaleamic Acid Amidohydrolase (EC 3.5.1.106), encoded by tfa:BW733_14260.
- O2 + L-Aspartate → H2O2 + Iminoaspartate in the cytosol. L-Aspartate Oxidase (EC 1.4.3.16), encoded by lil:LA_1511.
- Glycerone-phosphate + Iminoaspartate → Quinolinate + 2 H2O + Phosphate + H+ in the cytosol. Quinolinate Synthase (EC 2.5.1.72), encoded by saga:M5M_19155 or lil:LA_0618.
- ATP + NAD ⇌ NADP + ADP + H+ in the cytosol. Rxnbwi-19.X (EC 2.7.1.23), encoded by afs:AFR_33235 or pcay:FRD00_27810.
- H2O + NAD → AMP + 2 H+ + Nicotinamide ribonucleotide in the cytosol. NAD diphosphatase (EC 3.6.1.22, 3.6.1.9), encoded by rme:Rmet_0810 or pdag:4362423_01603.
- Nicotinamide ribonucleotide + H2O ⇌ N-Ribosylnicotinamide + Phosphate in the cytosol. Nicotinamide ribonucleotide phosphohydrolase (EC 3.1.3.5), encoded by pib:BBD41_29180 or lil:LA_3874.
- ATP + Nicotinamide ribonucleotide ⇌ NAD + PPi in the cytosol. Atp:Nicotinamide-Nucleotide Adenylyltransferase, Nucleus (EC 2.7.7.1, 2.7.7.18), encoded by mfw:mflW37_3950 or lic:LIC_12770 or vbc:C5Q97_19795.
- H2O + Nicotinamide ribonucleotide ⇌ NH3 + Nicotinate ribonucleotide in the cytosol. Nicotinamide-D-ribonucleotide amidohydrolase (EC 3.5.1.42), encoded by lic:LIC_12101.
- Nicotinate ribonucleotide + H2O → Nicotinate D-ribonucleoside + Phosphate in the cytosol. Nicotinate D-ribonucleotide phosphohydrolase (EC 3.1.3.5), encoded by pib:BBD41_29180 or lil:LA_3874.
- ATP + Nicotinate ribonucleotide → Deamido-NAD + PPi in the cytosol. Atp:Nicotinamide-Nucleotide Adenylyltransferase, Nucleus (EC 2.7.7.1, 2.7.7.18), encoded by mfw:mflW37_3950 or lic:LIC_12770 or vbc:C5Q97_19795.
- H2O + ATP + L-Glutamine + Deamido-NAD → NAD + PPi + AMP + L-Glutamate + 2 H+ in the cytosol. Nad(+) Synthase (Glutamine-Hydrolysing) (EC 6.3.5.1), encoded by lic:LIC_11075.
- H2O + Deamido-NAD ⇌ AMP + 2 H+ + Nicotinate ribonucleotide in the cytosol. Deamino-NAD+ nucleotidohydrolase (EC 3.6.1.22, 3.6.1.9), encoded by rme:Rmet_0810 or pdag:4362423_01603.
- PPi + Nicotinate ribonucleotide ⇌ PRPP + Niacin in the cytosol. Nicotinate Phosphoribosyltransferase (EC 2.4.2.11), encoded by aaxa:NCTC10138_01451.
- Niacin + 2 Ferricytochrome + H2O ⇌ 2 Ferrocytochrome + 6-Hydroxynicotinate + 2 H+ in the cytosol. nicotinate:cytochrome 6-oxidoreductase (hydroxylating) (EC 1.17.2.1), encoded by pts:CUJ90_21645.
- NAD + NADPH ⇌ NADH + NADP in the cytosol. Nad(P)(+) Transhydrogenase (B-Specific) (EC 1.6.1.1, 1.6.1.2, 1.6.1.3), encoded by lil:LA_0052 or lil:LA_0335 or lil:LA_0334.

Genes: tfa:BW733_14260, pib:BBD41_29180, lil:LA_3874, lil:LA_1511, mfw:mflW37_3950, lic:LIC_12770, vbc:C5Q97_19795, lic:LIC_11075, afs:AFR_33235, pcay:FRD00_27810, saga:M5M_19155, lil:LA_0618, pts:CUJ90_21645, lic:LIC_12101, rme:Rmet_0810, pdag:4362423_01603, lil:LA_0052, lil:LA_0335, lil:LA_0334, aaxa:NCTC10138_01451